One subsystem of Model Exported from COBRA Toolbox (hongzhonglu/yeast_GEM_multi_omics_analysis), a genome-scale metabolic model of Saccharomyces cerevisiae S288C: 10 reactions and 9 genes.

- acetoacetyl-CoA + acetyl-CoA + H2O -> 3-hydroxy-3-methylglutaryl-CoA + CoA + H+ in the cytoplasm. hydroxymethylglutaryl CoA synthase, encoded by ERG13. alternative MetaNetX ID MNXR100660 (PR #220)
- 3-hydroxy-3-methylglutaryl-CoA + 2 H+ + 2 NADPH -> (R)-mevalonate + CoA + 2 NADP(+) in the cytoplasm. hydroxymethylglutaryl CoA reductase, encoded by HMG2 or HMG1. alternative MetaNetX ID MNXR100659 (PR #220)
- (R)-mevalonate + ATP -> (R)-5-phosphomevalonic acid + ADP + H+ in the cytoplasm. mevalonate kinase (atp), encoded by ERG12.
- (R)-5-phosphomevalonic acid + ATP -> (R)-5-diphosphomevalonic acid + ADP in the cytoplasm. phosphomevalonate kinase, encoded by ERG8.
- (R)-5-diphosphomevalonic acid + ATP -> ADP + CO2 + isopentenyl diphosphate + phosphate in the cytoplasm. mevalonate pyrophoshate decarboxylase, encoded by MVD1.
- isopentenyl diphosphate + prenyl diphosphate(3-) -> diphosphate + geranyl diphosphate in the cytoplasm. dimethylallyltranstransferase, encoded by ERG20.
- geranyl diphosphate + isopentenyl diphosphate -> farnesyl diphosphate + diphosphate in the cytoplasm. geranyltranstransferase, encoded by ERG20.
- isopentenyl diphosphate <-> prenyl diphosphate(3-) in the cytoplasm. isopentenyl-diphosphate D-isomerase, encoded by IDI1.
- acetoacetyl-CoA + acetyl-CoA + H2O -> 3-hydroxy-3-methylglutaryl-CoA + CoA + H+ in the cytoplasm. hydroxymethylglutaryl CoA synthase, encoded by ERG13.
- isopentenyl diphosphate + pentaprenyl diphosphate -> diphosphate + hexaprenyl diphosphate in the cytoplasm. trans-pentaprenyltranstransferase, encoded by COQ1.

Subsystem: Terpenoid backbone biosynthesis